Glycine, serine, alanine, and threonine metabolism in Staphylococcus aureus subsp aureus VRS7
Subsystem of AGORA2 Staphylococcus aureus subsp aureus VRS7, a genome-scale metabolic model of Staphylococcus aureus subsp aureus VRS7, version 2.01. It holds 22 reactions and 23 genes.

1. aspartate kinase, irreversible
   L-aspartate + ATP → 4-Phospho-L-aspartate + ADP  (cytosol)
   Genes: 1116220.3.1274.peg or 1116220.3.1340.peg

2. aspartate-semialdehyde dehydrogenase, EC 1.2.1.11
   L-Aspartate 4-semialdehyde + NADP+ + phosphate ⇌ 4-Phospho-L-aspartate + H+ + NADPH  (cytosol)
   Genes: 1116220.3.1341_2.peg

3. choline dehydrogenase, EC 1.1.1.-, 1.1.1.1
   Choline + NAD+ → betaine aldehyde + H+ + NADH  (cytosol)
   Genes: MQM_RS18245

4. betaine-aldehyde dehydrogenase, EC 1.2.1.8
   betaine aldehyde + H2O + NAD+ → glycine betaine + 2 H+ + NADH  (cytosol)
   Genes: MQM_RS18250

5. betaine-aldehyde dehydrogenase, EC 1.2.1.8
   betaine aldehyde + H2O + NADP+ → glycine betaine + 2 H+ + NADPH  (cytosol)
   Genes: MQM_RS18250

6. glycerate dehydrogenase, EC 1.1.1.29
   H+ + 3-hydroxypyruvate + NADH ⇌ D-glycerate + NAD+  (cytosol)
   Genes: MQM_RS16585 or MQM_RS09225

7. Glycerate dehydrogenase (NADP), EC 1.1.1.79, 1.1.1.81
   H+ + 3-hydroxypyruvate + NADPH ⇌ D-glycerate + NADP+  (cytosol)
   Genes: MQM_RS16585 or MQM_RS09225

8. homoserine dehydrogenase (NADH), EC 1.1.1.3
   L-homoserine + NAD+ ⇌ L-Aspartate 4-semialdehyde + H+ + NADH  (cytosol)
   Genes: 1116220.3.1275.peg

9. homoserine dehydrogenase (NADPH), EC 1.1.1.3
   L-homoserine + NADP+ ⇌ L-Aspartate 4-semialdehyde + H+ + NADPH  (cytosol)
   Genes: 1116220.3.1275.peg

10. homoserine kinase, EC 2.7.1.39
   ATP + L-homoserine → ADP + H+ + O-phosphonato-L-homoserine(2-)  (cytosol)
   Genes: 1116220.3.1277_6.peg

11. Threonine Synthase, EC 4.2.3.1
   H2O + O-phosphonato-L-homoserine(2-) → phosphate + L-threonine  (cytosol)
   Genes: 1116220.3.1276.peg

12. Threonine aldolase
   L-threonine → Acetaldehyde + Glycine  (cytosol)
   Genes: 1116220.3.1263.peg

13. glycine-cleavage complex, EC 1.4.4.2
   Glycine + H+ + Lipoylprotein → S-Aminomethyldihydrolipoylprotein + CO2  (cytosol)
   Genes: MQM_RS12500 or MQM_RS12505

14. glycine cleavage complex, EC 2.1.2.10
   S-Aminomethyldihydrolipoylprotein + 5,6,7,8-Tetrahydrofolate → Dihydrolipolprotein + 5,10-Methylenetetrahydrofolate + Ammonium  (cytosol)
   Genes: MQM_RS12510 and MQM_RS08705

15. glycine-cleavage complex, EC 1.8.1.4
   Dihydrolipolprotein + NAD+ → H+ + Lipoylprotein + NADH  (cytosol)
   Genes: (unknown gene and MQM_RS08705) or (MQM_RS12500 and MQM_RS12505 and MQM_RS08705)

16. Glycine Hydroxymethyltransferase, Reversible, EC 2.1.2.1
   L-serine + 5,6,7,8-Tetrahydrofolate ⇌ Glycine + H2O + 5,10-Methylenetetrahydrofolate  (cytosol)
   Genes: 1116220.3.2027.peg

17. glycine C-acetyltransferase irreversible
   Acetyl-CoA + Glycine → L-2-amino-3-oxobutanoic acid + CoA  (cytosol)
   Genes: 1116220.3.514_4.peg

18. L-threonine dehydrogenase, EC 1.1.1.103
   NAD+ + L-threonine → L-2-amino-3-oxobutanoic acid + H+ + NADH  (cytosol)
   Genes: 1116220.3.517.peg

19. L-Threonine Deaminase, EC 4.3.1.19
   L-threonine → 2-Oxobutanoate + Ammonium  (cytosol)
   Genes: 1116220.3.1384_2.peg or 1116220.3.1976_3.peg

20. 3-Phospho-D-glycerateNAD+ 2-oxidoreductase, EC 1.1.1.95
   3-Phospho-D-glycerate + NAD+ ⇌ 3-phosphonatooxypyruvate(3-) + H+ + NADH  (cytosol)
   Genes: MQM_RS13445

21. Phosphoserine Transaminase, EC 2.6.1.52
   3-phosphonatooxypyruvate(3-) + L-glutamate → 2-Oxoglutarate + O-Phospho-L-serine  (cytosol)
   Genes: 1116220.3.1662_3.peg

22. Phosphoserine Phosphatase (L-Serine), EC 3.1.3.3
   H2O + O-Phospho-L-serine → phosphate + L-serine  (cytosol)
   Genes: 1116220.3.1664_4.peg